Carbon metabolism - Campylobacter jejuni subsp. jejuni S3
KEGG pathway cjs01200
Organism: Campylobacter jejuni subsp. jejuni S3 (Prokaryotes > Bacteria > Campylobacterota > Campylobacter)
Genes are placed on KEGG's reference pathway by orthology. The organism may not use every step.
Class: Pathway map

Carbon metabolism is the most basic aspect of life. This map presents an overall view of central carbon metabolism, where the number of carbons is shown for each compound denoted by a circle, excluding a cofactor (CoA, CoM, THF, or THMPT) that is replaced by an asterisk. The map contains carbon utilization pathways of glycolysis (map00010), pentose phosphate pathway (map00030), and citrate cycle (map00020), and six known carbon fixation pathways (map00710 and map00720) as well as some pathways of methane metabolism (map00680). The six carbon fixation pathways are: (1) reductive pentose phosphate cycle (Calvin cycle) in plants and cyanobacteria that perform oxygenic photosynthesis, (2) reductive citrate cycle in photosynthetic green sulfur bacteria and some chemolithoautotrophs, (3) 3-hydroxypropionate bi-cycle in photosynthetic green nonsulfur bacteria, two variants of 4-hydroxybutyrate pathways in Crenarchaeota called (4) hydroxypropionate-hydroxybutyrate cycle and (5) dicarboxylate-hydroxybutyrate cycle, and (6) reductive acetyl-CoA pathway in methanogenic bacteria.

Glycolysis, core module involving three-carbon compounds (module M00002, complete in this genome):
Step 1: Glycerone phosphate <=> D-Glyceraldehyde 3-phosphate. D-Glyceraldehyde 3-phosphate <=> Glycerone phosphate (R01015, EC 5.3.1.1). Catalysed by triosephosphate isomerase (TIM): tpiA (CJS3_1496).
Step 2: D-Glyceraldehyde 3-phosphate <=> 3-Phospho-D-glyceroyl phosphate. D-Glyceraldehyde 3-phosphate + Orthophosphate + NAD+ <=> 3-Phospho-D-glyceroyl phosphate + NADH + H+ (R01061, EC 1.2.1.12). Catalysed by glyceraldehyde 3-phosphate dehydrogenase (phosphorylating): CJS3_1498.
Step 3: 3-Phospho-D-glyceroyl phosphate <=> 3-Phospho-D-glycerate. ATP + 3-Phospho-D-glycerate <=> ADP + 3-Phospho-D-glyceroyl phosphate (R01512, EC 2.7.2.3). Catalysed by phosphoglycerate kinase: pgk (CJS3_1497).
Step 4: 3-Phospho-D-glycerate <=> 2-Phospho-D-glycerate. 2-Phospho-D-glycerate <=> 3-Phospho-D-glycerate (R01518, EC 5.4.2.12). Catalysed by 2,3-bisphosphoglycerate-independent phosphoglycerate mutase: pgm (CJS3_0423).
Step 5: 2-Phospho-D-glycerate <=> Phosphoenolpyruvate. 2-Phospho-D-glycerate <=> Phosphoenolpyruvate + H2O (R00658, EC 4.2.1.11). Catalysed by enolase 1/2/3: eno (CJS3_1754).
Step 6: Phosphoenolpyruvate => Pyruvate. ATP + Pyruvate <=> ADP + Phosphoenolpyruvate (R00200, EC 2.7.1.40). Catalysed by pyruvate kinase: pyk (CJS3_0382).

Pentose phosphate pathway, non-oxidative phase, fructose-6P => ribose-5P (module M00007, complete in this genome):
Step 1: D-Fructose 6-phosphate + D-Glyceraldehyde 3-phosphate <=> D-Erythrose 4-phosphate + D-Xylulose 5-phosphate (R01067, EC 2.2.1.1). Catalysed by transketolase: tkt (CJS3_1727).
Step 2: D-Erythrose 4-phosphate + D-Fructose 6-phosphate <=> Sedoheptulose 7-phosphate + D-Glyceraldehyde 3-phosphate. Sedoheptulose 7-phosphate + D-Glyceraldehyde 3-phosphate <=> D-Erythrose 4-phosphate + D-Fructose 6-phosphate (R08575, EC 2.2.1.2). Catalysed by transaldolase: tal (CJS3_0270).
Step 3: Sedoheptulose 7-phosphate + D-Glyceraldehyde 3-phosphate <=> D-Ribose 5-phosphate + D-Xylulose 5-phosphate (R01641, EC 2.2.1.1). Catalysed by transketolase: tkt.
Step 4: D-Xylulose 5-phosphate <=> D-Ribulose 5-phosphate. D-Ribulose 5-phosphate <=> D-Xylulose 5-phosphate (R01529, EC 5.1.3.1). Catalysed by ribulose-phosphate 3-epimerase: rpe (CJS3_0443).
Step 5: D-Ribulose 5-phosphate <=> D-Ribose 5-phosphate. D-Ribose 5-phosphate <=> D-Ribulose 5-phosphate (R01056, EC 5.3.1.6). Catalysed by ribose 5-phosphate isomerase B: rpiB (CJS3_0967).

Serine biosynthesis, glycerate-3P => serine (module M00020, complete in this genome):
Step 1: 3-Phospho-D-glycerate => 3-Phosphonooxypyruvate. 3-Phospho-D-glycerate + NAD+ <=> 3-Phosphonooxypyruvate + NADH + H+ (R01513, EC 1.1.1.95). Catalysed by D-3-phosphoglycerate dehydrogenase / 2-oxoglutarate reductase: serA (CJS3_0932).
Step 2: 3-Phosphonooxypyruvate => O-Phospho-L-serine. O-Phospho-L-serine + 2-Oxoglutarate <=> 3-Phosphonooxypyruvate + L-Glutamate (R04173, EC 2.6.1.52). Catalysed by phosphoserine aminotransferase: serC (CJS3_0312).
Step 3: O-Phospho-L-serine => L-Serine. O-Phospho-L-serine + H2O <=> L-Serine + Orthophosphate (R00582, EC 3.1.3.3). Catalysed by phosphoserine phosphatase: serB (CJS3_0271).

Citrate cycle, first carbon oxidation, oxaloacetate => 2-oxoglutarate (module M00010, complete in this genome):
Step 1: Oxaloacetate + Acetyl-CoA <=> Citrate. Citrate + CoA <=> Acetyl-CoA + H2O + Oxaloacetate (R00351, EC 2.3.3.1). Catalysed by citrate synthase: gltA (CJS3_1761).
Step 2: Citrate => Isocitrate. Citrate <=> cis-Aconitate + H2O (R01325, EC 4.2.1.3). Catalysed by aconitate hydratase 2 / 2-methylisocitrate dehydratase: acnB (CJS3_0879). Then: Isocitrate <=> cis-Aconitate + H2O (R01900, EC 4.2.1.3). Catalysed by aconitate hydratase 2 / 2-methylisocitrate dehydratase: acnB. Alternatively: Citrate <=> Isocitrate (R01324, EC 4.2.1.3). Catalysed by aconitate hydratase 2 / 2-methylisocitrate dehydratase: acnB.
Step 3: Isocitrate => 2-Oxoglutarate. Isocitrate + NADP+ <=> Oxalosuccinate + NADPH + H+ (R01899, EC 1.1.1.42). Catalysed by isocitrate dehydrogenase: icd (CJS3_0521). Then: Oxalosuccinate <=> 2-Oxoglutarate + CO2 (R00268, EC 1.1.1.42). Catalysed by isocitrate dehydrogenase: icd. Alternatively: Isocitrate + NADP+ <=> 2-Oxoglutarate + CO2 + NADPH + H+ (R00267, EC 1.1.1.42). Catalysed by isocitrate dehydrogenase: icd.

Cysteine biosynthesis, serine => cysteine (module M00021, complete in this genome):
Step 1: L-Serine => O-Acetyl-L-serine. L-Serine + Acetyl-CoA <=> O-Acetyl-L-serine + CoA (R00586, EC 2.3.1.30). Catalysed by serine O-acetyltransferase: cysE (CJS3_0811).
Step 2: O-Acetyl-L-serine + Hydrogen sulfide => L-Cysteine. O-Acetyl-L-serine + Hydrogen sulfide <=> L-Cysteine + Acetate (R00897, EC 2.5.1.47). Catalysed by cysteine synthase: CJS3_0953.

Phosphate acetyltransferase-acetate kinase pathway, acetyl-CoA => acetate (module M00579, complete in this genome):
Step 1: Acetyl-CoA <=> Acetyl phosphate. Acetyl-CoA + Orthophosphate <=> CoA + Acetyl phosphate (R00230, EC 2.3.1.8). Catalysed by phosphate acetyltransferase: pta (CJS3_0739).
Step 2: Acetyl phosphate <=> Acetate. ATP + Acetate <=> ADP + Acetyl phosphate (R00315, EC 2.7.2.1). Catalysed by acetate kinase: ackA (CJS3_0740).

Reductive pentose phosphate cycle (Calvin cycle) (module M00165, partly present):
Step 1: CO2 + D-Ribulose 1,5-bisphosphate => 3-Phospho-D-glycerate. Reaction R00024. No gene is listed for this step.
Step 2: 3-Phospho-D-glycerate <=> 3-Phospho-D-glyceroyl phosphate. Reaction R01512 (pgk), as in step 3 of module M00002.
Step 3: 3-Phospho-D-glyceroyl phosphate <=> D-Glyceraldehyde 3-phosphate. Reaction R01061 (CJS3_1498), as in step 2 of module M00002.
Step 4: D-Glyceraldehyde 3-phosphate <=> Glycerone phosphate. Reaction R01015 (tpiA), as in step 1 of module M00002.
Step 5: D-Glyceraldehyde 3-phosphate + Glycerone phosphate <=> D-Fructose 1,6-bisphosphate. D-Fructose 1,6-bisphosphate <=> Glycerone phosphate + D-Glyceraldehyde 3-phosphate (R01068, EC 4.1.2.13). Catalysed by fructose-bisphosphate aldolase, class II: fbaA (CJS3_0587).
Step 6: D-Fructose 1,6-bisphosphate => D-Fructose 6-phosphate. D-Fructose 1,6-bisphosphate + H2O <=> D-Fructose 6-phosphate + Orthophosphate (R00762, EC 3.1.3.11). Catalysed by fructose-1,6-bisphosphatase I: fbp (CJS3_0884).
Step 7: D-Fructose 6-phosphate + D-Glyceraldehyde 3-phosphate <=> D-Erythrose 4-phosphate + D-Xylulose 5-phosphate. Reaction R01067 (tkt), as in step 1 of module M00007.
Step 8: D-Erythrose 4-phosphate + Glycerone phosphate => Sedoheptulose 1,7-bisphosphate. Sedoheptulose 1,7-bisphosphate <=> Glycerone phosphate + D-Erythrose 4-phosphate (R01829, EC 4.1.2.13). Catalysed by fructose-bisphosphate aldolase, class II: fbaA.
Step 9: From the product of step 7: D-Erythrose 4-phosphate + D-Fructose 6-phosphate <=> Sedoheptulose 7-phosphate + D-Glyceraldehyde 3-phosphate. Reaction R08575 (tal), as in step 2 of module M00007.
Step 10: From the product of step 8: Sedoheptulose 1,7-bisphosphate => Sedoheptulose 7-phosphate. Reaction R01845. No gene is listed for this step.
Step 11: Sedoheptulose 7-phosphate + D-Glyceraldehyde 3-phosphate <=> D-Ribose 5-phosphate + D-Xylulose 5-phosphate. Reaction R01641 (tkt), as in step 3 of module M00007.
Step 12: D-Ribose 5-phosphate <=> D-Ribulose 5-phosphate. Reaction R01056 (rpiB), as in step 5 of module M00007.
Step 13: From the product of step 11: D-Xylulose 5-phosphate <=> D-Ribulose 5-phosphate. Reaction R01529 (rpe), as in step 4 of module M00007.
Step 14: D-Ribulose 5-phosphate => D-Ribulose 1,5-bisphosphate. Reaction R01523. No gene is listed for this step.

Citrate cycle (TCA cycle, Krebs cycle) (module M00009, partly present):
Step 1: Acetyl-CoA + Oxaloacetate <=> Citrate. Reaction R00351 (gltA), as in step 1 of module M00010.
Step 2: Citrate => Isocitrate. Reaction R01325 (acnB), as in step 2 of module M00010. Then: Reaction R01900 (acnB), as in step 2 of module M00010. Alternatively: Reaction R01324 (acnB), as in step 2 of module M00010.
Step 3: Isocitrate => 2-Oxoglutarate. Reaction R01899 (icd), as in step 3 of module M00010. Then: Reaction R00268 (icd), as in step 3 of module M00010. Alternatively: Reaction R00267 (icd), as in step 3 of module M00010.
Step 4: 2-Oxoglutarate + Enzyme N6-(lipoyl)lysine => [Dihydrolipoyllysine-residue succinyltransferase] S-succinyldihydrolipoyllysine. Reaction R00621 then R03316 or R01700. No gene is listed for this step.
Step 5: [Dihydrolipoyllysine-residue succinyltransferase] S-succinyldihydrolipoyllysine => Succinyl-CoA + Enzyme N6-(dihydrolipoyl)lysine. Reaction R02570. No gene is listed for this step.
Step 6: Enzyme N6-(dihydrolipoyl)lysine => Enzyme N6-(lipoyl)lysine. Reaction R07618. No gene is listed for this step.
- Alternative to steps 4-5: 2-Oxoglutarate <=> Succinyl-CoA. 2 Reduced ferredoxin + Succinyl-CoA + CO2 + 2 H+ <=> 2 Oxidized ferredoxin + 2-Oxoglutarate + CoA (R01197, EC 1.2.7.11, 1.2.7.3). Catalysed by 2-oxoglutarate/2-oxoacid ferredoxin oxidoreductase subunit alpha: oorA (CJS3_0526); 2-oxoglutarate/2-oxoacid ferredoxin oxidoreductase subunit beta: oorB (CJS3_0527); 2-oxoglutarate ferredoxin oxidoreductase subunit delta: oorD (CJS3_0525); 2-oxoglutarate ferredoxin oxidoreductase subunit gamma: oorC (CJS3_0528).
Step 7: Succinyl-CoA <=> Succinate. ATP + Succinate + CoA <=> ADP + Orthophosphate + Succinyl-CoA (R00405, EC 6.2.1.5). Catalysed by succinyl-CoA synthetase alpha subunit: sucD (CJS3_0524); succinyl-CoA synthetase beta subunit: sucC (CJS3_0523).
Step 8: Succinate <=> Fumarate. Quinone + Succinate <=> Hydroquinone + Fumarate (R02164, EC 1.3.5.1). Catalysed by succinate dehydrogenase iron-sulfur subunit: sdhB (CJS3_0427); succinate dehydrogenase cytochrome b subunit: CJS3_0428.
Step 9: Fumarate <=> (S)-Malate. (S)-Malate <=> Fumarate + H2O (R01082, EC 4.2.1.2). Catalysed by fumarate hydratase, class II: fumC (CJS3_1462).
Step 10: (S)-Malate => Oxaloacetate. (S)-Malate + NAD+ <=> Oxaloacetate + NADH + H+ (R00342, EC 1.1.1.37). Catalysed by malate dehydrogenase: mdh (CJS3_0522). Alternatively: (S)-Malate + Quinone <=> Oxaloacetate + Hydroquinone (R00361, EC 1.1.5.4). Catalysed by malate dehydrogenase (quinone): CJS3_0383.

Reductive citrate cycle (Arnon-Buchanan cycle) (module M00173, partly present):
Step 1: Acetyl-CoA <=> Pyruvate. 2 Reduced ferredoxin + Acetyl-CoA + CO2 + 2 H+ <=> 2 Oxidized ferredoxin + Pyruvate + CoA (R01196, EC 1.2.7.1, 1.2.7.11). Catalysed by 2-oxoglutarate/2-oxoacid ferredoxin oxidoreductase subunit alpha: oorA; 2-oxoglutarate/2-oxoacid ferredoxin oxidoreductase subunit beta: oorB; pyruvate-ferredoxin/flavodoxin oxidoreductase: CJS3_1556. Alternatively: Pyruvate + CoA + Oxidized flavodoxin <=> Acetyl-CoA + CO2 + Reduced flavodoxin (R10866, EC 1.2.8.1). Catalysed by pyruvate-ferredoxin/flavodoxin oxidoreductase: CJS3_1556.
Step 2: Pyruvate => Phosphoenolpyruvate. Reaction R00199 or R00206. No gene is listed for this step.
Step 3: Phosphoenolpyruvate => Oxaloacetate. Reaction R00345. No gene is listed for this step.
- Alternative to steps 2-3: Pyruvate => Oxaloacetate. ATP + Pyruvate + HCO3- <=> ADP + Orthophosphate + Oxaloacetate (R00344, EC 6.4.1.1). Catalysed by pyruvate carboxylase subunit A: accC-1 (CJS3_1086); pyruvate carboxylase subunit B: CJS3_0975.
Step 4: Oxaloacetate <=> (S)-Malate. Reaction R00342 (mdh), as in step 10 of module M00009.
Step 5: (S)-Malate <=> Fumarate. Reaction R01082 (fumC), as in step 9 of module M00009.
Step 6: Fumarate <=> Succinate. Reaction R02164 (sdhB, CJS3_0428), as in step 8 of module M00009.
Step 7: Succinate <=> Succinyl-CoA. Reaction R00405 (sucD, sucC), as in step 7 of module M00009.
Step 8: Succinyl-CoA <=> 2-Oxoglutarate. Reaction R01197 (oorA, oorB, oorD, oorC), as in the alternative to steps 4-5 of module M00009.
Step 9: 2-Oxoglutarate <=> Isocitrate. Reaction R00267 (icd), as in step 3 of module M00010.
Step 10: Isocitrate => cis-Aconitate. Reaction R01900 (acnB), as in step 2 of module M00010.
Step 11: cis-Aconitate => Citrate. Reaction R01325 (acnB), as in step 2 of module M00010.
Step 12: Citrate => (3S)-Citryl-CoA. Reaction R01322. No gene is listed for this step.
Step 13: (3S)-Citryl-CoA => Oxaloacetate + Acetyl-CoA. Reaction R00354. No gene is listed for this step.

Further reactions:
- Acetyl-CoA => Malonyl-CoA. ATP + Acetyl-CoA + HCO3- <=> ADP + Orthophosphate + Malonyl-CoA (R00742, EC 6.4.1.2). Catalysed by acetyl-CoA carboxylase, biotin carboxylase subunit: accC-2 (CJS3_1387); acetyl-CoA carboxylase carboxyl transferase subunit alpha: accA (CJS3_0433); acetyl-CoA carboxylase carboxyl transferase subunit beta: accD (CJS3_0126); acetyl-CoA carboxylase biotin carboxyl carrier protein: accB (CJS3_1388).
- alpha-D-Glucose 6-phosphate <=> D-Fructose 6-phosphate (R13199, EC 5.3.1.9). Catalysed by glucose-6-phosphate isomerase: pgi (CJS3_1613).
- Hydrogen peroxide => Oxygen. 2 Hydrogen peroxide <=> Oxygen + 2 H2O (R00009, EC 1.11.1.6). Catalysed by catalase: katA (CJS3_1482).
- Glycine => L-Serine. 5,10-Methylenetetrahydrofolate + Glycine + H2O <=> Tetrahydrofolate + L-Serine (R00945, EC 2.1.2.1). Catalysed by glycine hydroxymethyltransferase: glyA (CJS3_0392).
- Acetate => Acetyl-CoA. ATP + Acetate + CoA <=> AMP + Diphosphate + Acetyl-CoA (R00235, EC 6.2.1.1). Catalysed by acetyl-CoA synthetase: acs (CJS3_1615).
- 10-Formyltetrahydrofolate => 5,10-Methenyltetrahydrofolate. 5,10-Methenyltetrahydrofolate + H2O <=> 10-Formyltetrahydrofolate + H+ (R01655, EC 3.5.4.9). Catalysed by methylenetetrahydrofolate dehydrogenase (NADP+) / methenyltetrahydrofolate cyclohydrolase: CJS3_0899.
- 5,10-Methenyltetrahydrofolate => 5,10-Methylenetetrahydrofolate. 5,10-Methylenetetrahydrofolate + NADP+ <=> 5,10-Methenyltetrahydrofolate + NADPH (R01220, EC 1.5.1.5). Catalysed by methylenetetrahydrofolate dehydrogenase (NADP+) / methenyltetrahydrofolate cyclohydrolase: CJS3_0899.
- 5,10-Methylenetetrahydrofolate => 5-Methyltetrahydrofolate. 5-Methyltetrahydrofolate + NAD+ <=> 5,10-Methylenetetrahydrofolate + NADH + H+ (R07168, EC 1.5.1.54). Catalysed by methylenetetrahydrofolate reductase (NADH): metF (CJS3_1244).
- Oxaloacetate => Phosphoenolpyruvate. ATP + Oxaloacetate <=> ADP + Phosphoenolpyruvate + CO2 (R00341, EC 4.1.1.49). Catalysed by phosphoenolpyruvate carboxykinase (ATP): pckA (CJS3_0974).
- (S)-Malate <=> Pyruvate + CO2. (S)-Malate + NADP+ <=> Pyruvate + CO2 + NADPH + H+ (R00216, EC 1.1.1.40). Catalysed by malate dehydrogenase (oxaloacetate-decarboxylating)(NADP+): CJS3_1384.
- D-Ribose 5-phosphate <=> 5-Phospho-alpha-D-ribose 1-diphosphate. ATP + D-Ribose 5-phosphate <=> AMP + 5-Phospho-alpha-D-ribose 1-diphosphate (R01049, EC 2.7.6.1). Catalysed by ribose-phosphate pyrophosphokinase: prsA (CJS3_0960).
- (Z)-But-2-ene-1,2,3-tricarboxylate <=> (2S,3R)-3-Hydroxybutane-1,2,3-tricarboxylate. (2S,3R)-3-Hydroxybutane-1,2,3-tricarboxylate <=> (Z)-But-2-ene-1,2,3-tricarboxylate + H2O (R04425, EC 4.2.1.99). Catalysed by aconitate hydratase 2 / 2-methylisocitrate dehydratase: acnB.
- alpha-D-Glucose 6-phosphate <=> beta-D-Fructose 6-phosphate (R02740, EC 5.3.1.9). Catalysed by glucose-6-phosphate isomerase: pgi.
- L-Serine => Ammonia + Pyruvate. L-Serine <=> Pyruvate + Ammonia (R00220, EC 4.3.1.17, 4.3.1.19). Catalysed by L-serine dehydratase: sdaA (CJS3_1705); threonine dehydratase: ilvA (CJS3_0872).
- Formate => CO2. Formate + NAD+ <=> H+ + CO2 + NADH (R00519, EC 1.17.1.9). Catalysed by formate dehydrogenase major subunit: fdhA (CJS3_1590), CJS3_1591; formate dehydrogenase iron-sulfur subunit: fdhB (CJS3_1589); formate dehydrogenase subunit gamma: fdhC (CJS3_1588).

Modules complete in this genome:
- Serine biosynthesis, glycerate-3P => serine (M00020)
- Cysteine biosynthesis, serine => cysteine (M00021)
- Citrate cycle, first carbon oxidation, oxaloacetate => 2-oxoglutarate (M00010)
- Glycolysis, core module involving three-carbon compounds (M00002)
- PRPP biosynthesis, ribose-5P => PRPP (M00005)
- Pentose phosphate pathway, non-oxidative phase, fructose-6P => ribose-5P (M00007)
- Phosphate acetyltransferase-acetate kinase pathway, acetyl-CoA => acetate (M00579)
- Pyruvate oxidation, pyruvate => acetyl-CoA (M00307)
